One subsystem of Path2Models BMID000000140587, a genome-scale metabolic model of Staphylococcus haemolyticus (strain JCSC1435): 13 reactions and 9 genes.
The model assigns no subsystems; reactions are grouped by the KEGG pathway of their KEGG reaction, so a group may be only a fragment of its pathway. Arrows are two-way because the pipeline did not curate directions.

1. Biotinyl-5'-AMP:apo-[carboxylase] ligase (AMP-forming), EC 6.3.4.10, 6.3.4.11, 6.3.4.15, 6.3.4.9
   H(+) + AMP + Holo-[carboxylase] <-> biotinyl-5'-AMP + Apo-[carboxylase]  (intracellular)
   Genes: SH1456
   KEGG R05145

2. biotin:CoA ligase (AMP-forming), EC 6.2.1.11, 6.3.4.10, 6.3.4.11, 6.3.4.15, 6.3.4.9
   H(+) + ATP + biotin <-> diphosphate(3-) + biotinyl-5'-AMP  (intracellular)
   Genes: SH1456
   KEGG R01074

3. dethiobiotin:sulfur sulfurtransferase, EC 2.8.1.6
   2 H(+) + dethiobiotin(1-) + 2 S-adenosyl-L-methionine + 2 e(-) + a sulfur acceptor <-> biotin + 2 5'-deoxyadenosine + 2 L-methionine zwitterion  (intracellular)
   Genes: SH0269
   KEGG R01078

4. 3-hydroxyglutaryl-[acp]-methyl-ester:NADP+ oxidoreductase, EC 1.1.1.100
   H(+) + NADPH + 3-Ketoglutaryl-[acp] methyl ester <-> NADP(+) + 3-Hydroxyglutaryl-[acp] methyl ester  (intracellular)
   Genes: SH0230 or SH1633 or SH1683
   KEGG R10116

5. 3-hydroxyglutaryl-[acp]-methyl-ester hydro-lyase, EC 4.2.1.59
   H2O + Enoylglutaryl-[acp] methyl ester <-> 3-Hydroxyglutaryl-[acp] methyl ester  (intracellular)
   Genes: SH0936
   KEGG R10117

6. glutaryl-[acp]-methyl-ester:NADP+ oxidoreductase, EC 1.3.1.10
   H(+) + NADPH + Enoylglutaryl-[acp] methyl ester <-> NADP(+) + Glutaryl-[acp] methyl ester  (intracellular)
   Genes: SH1947
   KEGG R10118

7. glutaryl-[acp]-methyl-ester:malonyl-[acyl-carrier protein] C-acyltransferase (decarboxylating), EC 2.3.1.179, 2.3.1.41
   CO(2) + holo-[acyl-carrier protein] + 3-Ketopimeloyl-[acp] methyl ester <-> carboxyacetyl-[acyl-carrier protein] + Glutaryl-[acp] methyl ester  (intracellular)
   Genes: SH1972
   KEGG R10119

8. malonyl-[acyl-carrier protein]-methyl-ester:malonyl-[acyl-carrier protein] C-acyltransferase, EC 2.3.1.179, 2.3.1.41
   CO(2) + holo-[acyl-carrier protein] + 3-Ketoglutaryl-[acp] methyl ester <-> carboxyacetyl-[acyl-carrier protein] + Malonyl-[acp] methyl ester  (intracellular)
   Genes: SH1972
   KEGG R10115

9. 3-hydroxypimeloyl-[acp]-methyl-ester:NADP+ oxidoreductase, EC 1.1.1.100
   H(+) + NADPH + 3-Ketopimeloyl-[acp] methyl ester <-> NADP(+) + 3-Hydroxypimeloyl-[acp] methyl ester  (intracellular)
   Genes: SH0230 or SH1633 or SH1683
   KEGG R10120

10. 3-hydroxypimeloyl-[acp]-methyl-ester hydro-lyase, EC 4.2.1.59
   H2O + Enoylpimeloyl-[acp] methyl ester <-> 3-Hydroxypimeloyl-[acp] methyl ester  (intracellular)
   Genes: SH0936
   KEGG R10121

11. pimelyl-[acyl-carrier protein]-methyl-ester:NADP+ oxidoreductase, EC 1.3.1.10
   H(+) + NADPH + Enoylpimeloyl-[acp] methyl ester <-> Pimelyl-[acyl-carrier protein] methyl ester + NADP(+)  (intracellular)
   Genes: SH1947
   KEGG R10122

12. S-Adenosyl-L-methionine:8-amino-7-oxononanoate aminotransferase, EC 2.6.1.62
   8-amino-7-oxononanoic acid zwitterion + S-adenosyl-L-methionine <-> 7,8-diaminononanoate cation + S-adenosyl-4-methylthio-2-oxobutanoate  (intracellular)
   Genes: MetaCyc_GJX7_2050_MONOMER
   KEGG R03231

13. 7,8-Diaminononanoate:carbon-dioxide cyclo-ligase, EC 6.3.3.3
   3 H(+) + dethiobiotin(1-) + ADP + phosphate <-> 7,8-diaminononanoate cation + CO(2) + ATP  (intracellular)
   KEGG R03182

Subsystem: Biotin metabolism